Ascorbate and aldarate metabolism in Lacrimispora celerecrescens
Subsystem of 29354.0 (lanl/friendlyNets), a genome-scale metabolic model of Lacrimispora celerecrescens. It holds 4 reactions and 4 genes.
The model file names no subsystems; reactions are grouped by the subsystem or pathway that their identifiers have in BiGG, VMH, KEGG or MetaCyc, so a group may be only a fragment of its pathway.

1. galactarate hydro-lyase (5-dehydro-4-deoxy-D-glucarate-forming), EC 4.2.1.42
   D-Mucic acid → 5-Dehydro-4-deoxy-D-glucarate + H2O  (cytosol)
   Genes: MBE7719310.1

2. D-glucarate hydro-lyase, EC 4.2.1.40
   D-Glucarate → 2-Dehydro-3-deoxy-D-glucarate + H2O  (cytosol)
   Genes: MBE7722844.1 or MBE7722843.1

3. L-ascorbate 6-phosphate lactonase, EC 3.1.1.-
   L-Ascorbate 6-phosphate + H2O → 3-keto-L-gulonate-6-phosphate  (cytosol)
   Genes: MBE7721943.1

4. D-Glucarate hydro-lyase, EC 4.2.1.40
   D-Glucarate → H2O + 5-Dehydro-4-deoxy-D-glucarate  (cytosol)
   Genes: MBE7722844.1 or MBE7722843.1

Genes: MBE7719310.1, MBE7722844.1, MBE7722843.1, MBE7721943.1